Formation and hydrolysis of cholesterol esters in Homo sapiens
Subsystem of blankName (QuantitativeBiology/ai-hackathon-humangem), a genome-scale metabolic model of Homo sapiens. It holds 179 reactions and 4 genes.

1. MAR03537
   cholesterol-ester plasma pool => 0.0001 cholesterol-ester-10,13,16,19-docosa + 0.0001 cholesterol-ester-10,13,16-docosa + 0.0001 cholesterol-ester-10-hepta + 0.0001 cholesterol-ester-11,14,17-eico + 0.0001 cholesterol-ester-11,14-eicosa + 0.0001 cholesterol-ester-11-docose + 0.0001 cholesterol-ester-11-eico + 0.0001 cholesterol-ester-12,15,18,21-tetracosa + 0.0001 cholesterol-ester-13,16,19-doco + 0.0001 cholesterol-ester-13,16-docosa + 0.0001 cholesterol-ester-13-docose + 0.0001 cholesterol-ester-13-eicose + 0.0001 cholesterol-ester-13-octade + 0.0001 cholesterol-ester-15-tetra + 0.0041 cholesterol-ester-4,7,10,13,16,19-doco + 0.0001 cholesterol-ester-4,7,10,13,16-docosa + 0.0071 cholesterol-ester-5,8,11,14,17-eico + 0.0001 cholesterol-ester-5,8,11-eico + 0.0001 cholesterol-ester-5-tetra + 0.0001 cholesterol-ester-6,9,12,15,18,21-tetra + 0.0001 cholesterol-ester-6,9,12,15,18-tetraco + 0.0001 cholesterol-ester-6,9,12,15-octa + 0.0001 cholesterol-ester-6,9-octa + 0.0001 cholesterol-ester-7,10,13,16,19-docosa + 0.0001 cholesterol-ester-7,10,13,16-docosa + 0.0406 cholesterol-ester-7-hexa + 0.0001 cholesterol-ester-7-octade + 0.0001 cholesterol-ester-7-tetrade + 0.0001 cholesterol-ester-8,11,14,17-eico + 0.0001 cholesterol-ester-8,11-eico + 0.0001 cholesterol-ester-9,12,15,18,21-tetra + 0.0001 cholesterol-ester-9,12,15,18-tetraco + 0.0001 cholesterol-ester-9-eicose + 0.0001 cholesterol-ester-9-heptade + 0.0001 cholesterol-ester-9-octa + 0.0001 cholesterol-ester-9-tetrade + 0.0518 cholesterol-ester-arach + 0.0001 cholesterol-ester-cis-vac + 0.005 cholesterol-ester-dihomo-gamma + 0.0001 cholesterol-ester-docosa + 0.0001 cholesterol-ester-eico + 0.0001 cholesterol-ester-gamma-lin + 0.0001 cholesterol-ester-heneico + 0.0001 cholesterol-ester-hepta + 0.0001 cholesterol-ester-hexacosa + 0.0001 cholesterol-ester-hexecose + 0.0001 cholesterol-ester-laur + 0.5254 cholesterol-ester-lin + 0.0061 cholesterol-ester-linolen + 0.0081 cholesterol-ester-myrist + 0.0001 cholesterol-ester-nanode + 0.1958 cholesterol-ester-ol + 0.138 cholesterol-ester-palm + 0.0001 cholesterol-ester-palmn + 0.0001 cholesterol-ester-penta + 0.0132 cholesterol-ester-stea + 0.0001 cholesterol-ester-tetraco + 0.0001 cholesterol-ester-trico + 0.0001 cholesterol-ester-tridec  (lysosome)

2. Steryl-ester acylhydrolase (MAR03584), EC 3.1.1.13
   cholesterol-ester-10,13,16,19-docosa + H2O => 10,13,16,19-docosatetraenoic acid + cholesterol + H+  (lysosome)
   Genes: LIPA or CEL

3. Steryl-ester acylhydrolase (MAR03596), EC 3.1.1.13
   cholesterol-ester-10,13,16-docosa + H2O => 10,13,16-docosatriynoic acid + cholesterol + H+  (lysosome)
   Genes: LIPA or CEL

4. Steryl-ester acylhydrolase (MAR03549), EC 3.1.1.13
   cholesterol-ester-10-hepta + H2O => (10Z)-heptadecenoic acid + cholesterol + H+  (lysosome)
   Genes: LIPA or CEL

5. Steryl-ester acylhydrolase (MAR03582), EC 3.1.1.13
   cholesterol-ester-11,14,17-eico + H2O => (11Z,14Z,17Z)-eicosatrienoic acid + cholesterol + H+  (lysosome)
   Genes: LIPA or CEL

6. Steryl-ester acylhydrolase (MAR03594), EC 3.1.1.13
   cholesterol-ester-11,14-eicosa + H2O => (11Z,14Z)-eicosadienoic acid + cholesterol + H+  (lysosome)
   Genes: LIPA or CEL

7. Steryl-ester acylhydrolase (MAR03568), EC 3.1.1.13
   cholesterol-ester-11-docose + H2O => cholesterol + cis-cetoleic acid + H+  (lysosome)
   Genes: LIPA or CEL

8. Steryl-ester acylhydrolase (MAR03561), EC 3.1.1.13
   cholesterol-ester-11-eico + H2O => cholesterol + cis-gondoic acid + H+  (lysosome)
   Genes: LIPA or CEL

9. Steryl-ester acylhydrolase (MAR03585), EC 3.1.1.13
   cholesterol-ester-12,15,18,21-tetracosa + H2O => 12,15,18,21-tetracosatetraenoic acid + cholesterol + H+  (lysosome)
   Genes: LIPA or CEL

10. Steryl-ester acylhydrolase (MAR03583), EC 3.1.1.13
   cholesterol-ester-13,16,19-doco + H2O => 13,16,19-docosatrienoic acid + cholesterol + H+  (lysosome)
   Genes: LIPA or CEL

11. Steryl-ester acylhydrolase (MAR03595), EC 3.1.1.13
   cholesterol-ester-13,16-docosa + H2O => (13Z,16Z)-docosadienoic acid + cholesterol + H+  (lysosome)
   Genes: LIPA or CEL

12. Steryl-ester acylhydrolase (MAR03567), EC 3.1.1.13
   cholesterol-ester-13-docose + H2O => cholesterol + cis-erucic acid + H+  (lysosome)
   Genes: LIPA or CEL

13. Steryl-ester acylhydrolase (MAR03560), EC 3.1.1.13
   cholesterol-ester-13-eicose + H2O => (13Z)-eicosenoic acid + cholesterol + H+  (lysosome)
   Genes: LIPA or CEL

14. Steryl-ester acylhydrolase (MAR03553), EC 3.1.1.13
   cholesterol-ester-13-octade + H2O => (13Z)-octadecenoic acid + cholesterol + H+  (lysosome)
   Genes: LIPA or CEL

15. Steryl-ester acylhydrolase (MAR03571), EC 3.1.1.13
   cholesterol-ester-15-tetra + H2O => cholesterol + H+ + nervonic acid  (lysosome)
   Genes: LIPA or CEL

16. Steryl-ester acylhydrolase (MAR03581), EC 3.1.1.13
   cholesterol-ester-4,7,10,13,16,19-doco + H2O => cholesterol + DHA + H+  (lysosome)
   Genes: LIPA or CEL

17. Steryl-ester acylhydrolase (MAR03593), EC 3.1.1.13
   cholesterol-ester-4,7,10,13,16-docosa + H2O => (4Z,7Z,10Z,13Z,16Z)-DPA + cholesterol + H+  (lysosome)
   Genes: LIPA or CEL

18. Steryl-ester acylhydrolase (MAR03577), EC 3.1.1.13
   cholesterol-ester-5,8,11,14,17-eico + H2O => cholesterol + EPA + H+  (lysosome)
   Genes: LIPA or CEL

19. Steryl-ester acylhydrolase (MAR03564), EC 3.1.1.13
   cholesterol-ester-5,8,11-eico + H2O => cholesterol + H+ + mead acid  (lysosome)
   Genes: LIPA or CEL

20. Steryl-ester acylhydrolase (MAR03543), EC 3.1.1.13
   cholesterol-ester-5-tetra + H2O => cholesterol + H+ + physeteric acid  (lysosome)
   Genes: LIPA or CEL

21. Steryl-ester acylhydrolase (MAR03580), EC 3.1.1.13
   cholesterol-ester-6,9,12,15,18,21-tetra + H2O => (6Z,9Z,12Z,15Z,18Z,21Z)-THA + cholesterol + H+  (lysosome)
   Genes: LIPA or CEL

22. Steryl-ester acylhydrolase (MAR03592), EC 3.1.1.13
   cholesterol-ester-6,9,12,15,18-tetraco + H2O => (6Z,9Z,12Z,15Z,18Z)-TPA + cholesterol + H+  (lysosome)
   Genes: LIPA or CEL

23. Steryl-ester acylhydrolase (MAR03575), EC 3.1.1.13
   cholesterol-ester-6,9,12,15-octa + H2O => cholesterol + H+ + stearidonic acid  (lysosome)
   Genes: LIPA or CEL

24. Steryl-ester acylhydrolase (MAR03557), EC 3.1.1.13
   cholesterol-ester-6,9-octa + H2O => (6Z,9Z)-octadecadienoic acid + cholesterol + H+  (lysosome)
   Genes: LIPA or CEL

25. Steryl-ester acylhydrolase (MAR03578), EC 3.1.1.13
   cholesterol-ester-7,10,13,16,19-docosa + H2O => cholesterol + DPA + H+  (lysosome)
   Genes: LIPA or CEL

26. Steryl-ester acylhydrolase (MAR03590), EC 3.1.1.13
   cholesterol-ester-7,10,13,16-docosa + H2O => adrenic acid + cholesterol + H+  (lysosome)
   Genes: LIPA or CEL

27. Steryl-ester acylhydrolase (MAR03546), EC 3.1.1.13
   cholesterol-ester-7-hexa + H2O => 7-palmitoleic acid + cholesterol + H+  (lysosome)
   Genes: LIPA or CEL

28. Steryl-ester acylhydrolase (MAR03556), EC 3.1.1.13
   cholesterol-ester-7-octade + H2O => (7Z)-octadecenoic acid + cholesterol + H+  (lysosome)
   Genes: LIPA or CEL

29. Steryl-ester acylhydrolase (MAR03542), EC 3.1.1.13
   cholesterol-ester-7-tetrade + H2O => (7Z)-tetradecenoic acid + cholesterol + H+  (lysosome)
   Genes: LIPA or CEL

30. Steryl-ester acylhydrolase (MAR03576), EC 3.1.1.13
   cholesterol-ester-8,11,14,17-eico + H2O => cholesterol + H+ + omega-3-arachidonic acid  (lysosome)
   Genes: LIPA or CEL

31. Steryl-ester acylhydrolase (MAR03563), EC 3.1.1.13
   cholesterol-ester-8,11-eico + H2O => 8,11-eicosadienoic acid + cholesterol + H+  (lysosome)
   Genes: LIPA or CEL

32. Steryl-ester acylhydrolase (MAR03579), EC 3.1.1.13
   cholesterol-ester-9,12,15,18,21-tetra + H2O => (9Z,12Z,15Z,18Z,21Z)-TPA + cholesterol + H+  (lysosome)
   Genes: LIPA or CEL

33. Steryl-ester acylhydrolase (MAR03591), EC 3.1.1.13
   cholesterol-ester-9,12,15,18-tetraco + H2O => (9Z,12Z,15Z,18Z)-TTA + cholesterol + H+  (lysosome)
   Genes: LIPA or CEL

34. Steryl-ester acylhydrolase (MAR03562), EC 3.1.1.13
   cholesterol-ester-9-eicose + H2O => 9-eicosenoic acid + cholesterol + H+  (lysosome)
   Genes: LIPA or CEL

35. Steryl-ester acylhydrolase (MAR03550), EC 3.1.1.13
   cholesterol-ester-9-heptade + H2O => 9-heptadecylenic acid + cholesterol + H+  (lysosome)
   Genes: LIPA or CEL

36. Steryl-ester acylhydrolase (MAR03555), EC 3.1.1.13
   cholesterol-ester-9-octa + H2O => cholesterol + elaidate + H+  (lysosome)
   Genes: LIPA or CEL

37. Steryl-ester acylhydrolase (MAR03541), EC 3.1.1.13
   cholesterol-ester-9-tetrade + H2O => (9E)-tetradecenoic acid + cholesterol + H+  (lysosome)
   Genes: LIPA or CEL

38. Steryl-ester acylhydrolase (MAR03589), EC 3.1.1.13
   cholesterol-ester-arach + H2O => arachidonate + cholesterol + H+  (lysosome)
   Genes: LIPA or CEL
   Evidence: PMID 11230747, 8112342

39. Steryl-ester acylhydrolase (MAR03554), EC 3.1.1.13
   cholesterol-ester-cis-vac + H2O => cholesterol + cis-vaccenic acid + H+  (lysosome)
   Genes: LIPA or CEL

40. Steryl-ester acylhydrolase (MAR03588), EC 3.1.1.13
   cholesterol-ester-dihomo-gamma + H2O => cholesterol + dihomo-gamma-linolenate + H+  (lysosome)
   Genes: LIPA or CEL

41. Steryl-ester acylhydrolase (MAR03566), EC 3.1.1.13
   cholesterol-ester-docosa + H2O => behenic acid + cholesterol + H+  (lysosome)
   Genes: LIPA or CEL

42. Steryl-ester acylhydrolase (MAR03559), EC 3.1.1.13
   cholesterol-ester-eico + H2O => cholesterol + eicosanoate + H+  (lysosome)
   Genes: LIPA or CEL

43. Steryl-ester acylhydrolase (MAR03587), EC 3.1.1.13
   cholesterol-ester-gamma-lin + H2O => cholesterol + gamma-linolenate + H+  (lysosome)
   Genes: LIPA or CEL

44. Steryl-ester acylhydrolase (MAR03565), EC 3.1.1.13
   cholesterol-ester-heneico + H2O => cholesterol + H+ + heneicosanoic acid  (lysosome)
   Genes: LIPA or CEL

45. Steryl-ester acylhydrolase (MAR03548), EC 3.1.1.13
   cholesterol-ester-hepta + H2O => cholesterol + H+ + margaric acid  (lysosome)
   Genes: LIPA or CEL

46. Steryl-ester acylhydrolase (MAR03572), EC 3.1.1.13
   cholesterol-ester-hexacosa + H2O => cerotic acid + cholesterol + H+  (lysosome)
   Genes: LIPA or CEL

47. Steryl-ester acylhydrolase (MAR03573), EC 3.1.1.13
   cholesterol-ester-hexecose + H2O => cholesterol + H+ + ximenic acid  (lysosome)
   Genes: LIPA or CEL

48. Steryl-ester acylhydrolase (MAR03538), EC 3.1.1.13
   cholesterol-ester-laur + H2O => cholesterol + H+ + lauric acid  (lysosome)
   Genes: LIPA or CEL

49. Steryl-ester acylhydrolase (MAR03586), EC 3.1.1.13
   cholesterol-ester-lin + H2O => cholesterol + H+ + linoleate  (lysosome)
   Genes: LIPA or CEL
   Evidence: PMID 11230747, 8112342

50. Steryl-ester acylhydrolase (MAR03574), EC 3.1.1.13
   cholesterol-ester-linolen + H2O => cholesterol + H+ + linolenate  (lysosome)
   Genes: LIPA or CEL

51. Steryl-ester acylhydrolase (MAR03540), EC 3.1.1.13
   cholesterol-ester-myrist + H2O => cholesterol + H+ + myristic acid  (lysosome)
   Genes: LIPA or CEL

52. MAR03622
   cholesterol-ester plasma pool <=> 0.0001 cholesterol-ester-10,13,16,19-docosa + 0.0001 cholesterol-ester-10,13,16-docosa + 0.0001 cholesterol-ester-10-hepta + 0.0001 cholesterol-ester-11,14,17-eico + 0.0001 cholesterol-ester-11,14-eicosa + 0.0001 cholesterol-ester-11-docose + 0.0001 cholesterol-ester-11-eico + 0.0001 cholesterol-ester-12,15,18,21-tetracosa + 0.0001 cholesterol-ester-13,16,19-doco + 0.0001 cholesterol-ester-13,16-docosa + 0.0001 cholesterol-ester-13-docose + 0.0001 cholesterol-ester-13-eicose + 0.0001 cholesterol-ester-13-octade + 0.0001 cholesterol-ester-15-tetra + 0.0041 cholesterol-ester-4,7,10,13,16,19-doco + 0.0001 cholesterol-ester-4,7,10,13,16-docosa + 0.0071 cholesterol-ester-5,8,11,14,17-eico + 0.0001 cholesterol-ester-5,8,11-eico + 0.0001 cholesterol-ester-5-tetra + 0.0001 cholesterol-ester-6,9,12,15,18,21-tetra + 0.0001 cholesterol-ester-6,9,12,15,18-tetraco + 0.0001 cholesterol-ester-6,9,12,15-octa + 0.0001 cholesterol-ester-6,9-octa + 0.0001 cholesterol-ester-7,10,13,16,19-docosa + 0.0001 cholesterol-ester-7,10,13,16-docosa + 0.0406 cholesterol-ester-7-hexa + 0.0001 cholesterol-ester-7-octade + 0.0001 cholesterol-ester-7-tetrade + 0.0001 cholesterol-ester-8,11,14,17-eico + 0.0001 cholesterol-ester-8,11-eico + 0.0001 cholesterol-ester-9,12,15,18,21-tetra + 0.0001 cholesterol-ester-9,12,15,18-tetraco + 0.0001 cholesterol-ester-9-eicose + 0.0001 cholesterol-ester-9-heptade + 0.0001 cholesterol-ester-9-octa + 0.0001 cholesterol-ester-9-tetrade + 0.0518 cholesterol-ester-arach + 0.0001 cholesterol-ester-cis-vac + 0.005 cholesterol-ester-dihomo-gamma + 0.0001 cholesterol-ester-docosa + 0.0001 cholesterol-ester-eico + 0.0001 cholesterol-ester-gamma-lin + 0.0001 cholesterol-ester-heneico + 0.0001 cholesterol-ester-hepta + 0.0001 cholesterol-ester-hexacosa + 0.0001 cholesterol-ester-hexecose + 0.0001 cholesterol-ester-laur + 0.5254 cholesterol-ester-lin + 0.0061 cholesterol-ester-linolen + 0.0081 cholesterol-ester-myrist + 0.0001 cholesterol-ester-nanode + 0.1958 cholesterol-ester-ol + 0.138 cholesterol-ester-palm + 0.0001 cholesterol-ester-palmn + 0.0001 cholesterol-ester-penta + 0.0132 cholesterol-ester-stea + 0.0001 cholesterol-ester-tetraco + 0.0001 cholesterol-ester-trico + 0.0001 cholesterol-ester-tridec  (endoplasmic reticulum)

53. Steryl-ester acylhydrolase (MAR03730), EC 3.1.1.13
   cholesterol-ester-10,13,16,19-docosa + H2O => 10,13,16,19-docosatetraenoic acid + cholesterol + H+  (endoplasmic reticulum)
   Genes: LIPA or CEL

54. Acyl-CoA:cholesterol O-acyltransferase (MAR03625), EC 2.3.1.26
   cholesterol + lauroyl-CoA => cholesterol-ester-laur + CoA  (endoplasmic reticulum)
   Genes: SOAT1 or SOAT2

55. Steryl-ester acylhydrolase (MAR03684), EC 3.1.1.13
   cholesterol-ester-laur + H2O => cholesterol + H+ + lauric acid  (endoplasmic reticulum)
   Genes: LIPA or CEL

56. Acyl-CoA:cholesterol O-acyltransferase (MAR03626), EC 2.3.1.26
   cholesterol + tridecanoyl-CoA => cholesterol-ester-tridec + CoA  (endoplasmic reticulum)
   Genes: SOAT1 or SOAT2

57. Steryl-ester acylhydrolase (MAR03685), EC 3.1.1.13
   cholesterol-ester-tridec + H2O => cholesterol + H+ + tridecylic acid  (endoplasmic reticulum)
   Genes: LIPA or CEL

58. Acyl-CoA:cholesterol O-acyltransferase (MAR03627), EC 2.3.1.26
   cholesterol + myristoyl-CoA => cholesterol-ester-myrist + CoA  (endoplasmic reticulum)
   Genes: SOAT1 or SOAT2

59. Steryl-ester acylhydrolase (MAR03686), EC 3.1.1.13
   cholesterol-ester-myrist + H2O => cholesterol + H+ + myristic acid  (endoplasmic reticulum)
   Genes: LIPA or CEL

60. Acyl-CoA:cholesterol O-acyltransferase (MAR03628), EC 2.3.1.26
   (9E)-tetradecenoyl-CoA + cholesterol => cholesterol-ester-9-tetrade + CoA  (endoplasmic reticulum)
   Genes: SOAT1 or SOAT2

61. Steryl-ester acylhydrolase (MAR03687), EC 3.1.1.13
   cholesterol-ester-9-tetrade + H2O => (9E)-tetradecenoic acid + cholesterol + H+  (endoplasmic reticulum)
   Genes: LIPA or CEL

62. Acyl-CoA:cholesterol O-acyltransferase (MAR03629), EC 2.3.1.26
   (7Z)-tetradecenoyl-CoA + cholesterol => cholesterol-ester-7-tetrade + CoA  (endoplasmic reticulum)
   Genes: SOAT1 or SOAT2

63. Steryl-ester acylhydrolase (MAR03688), EC 3.1.1.13
   cholesterol-ester-7-tetrade + H2O => (7Z)-tetradecenoic acid + cholesterol + H+  (endoplasmic reticulum)
   Genes: LIPA or CEL

64. Acyl-CoA:cholesterol O-acyltransferase (MAR03630), EC 2.3.1.26
   5-tetradecenoyl-CoA + cholesterol => cholesterol-ester-5-tetra + CoA  (endoplasmic reticulum)
   Genes: SOAT1 or SOAT2

65. Steryl-ester acylhydrolase (MAR03689), EC 3.1.1.13
   cholesterol-ester-5-tetra + H2O => cholesterol + H+ + physeteric acid  (endoplasmic reticulum)
   Genes: LIPA or CEL

66. Acyl-CoA:cholesterol O-acyltransferase (MAR03631), EC 2.3.1.26
   cholesterol + pentadecanoyl-CoA => cholesterol-ester-penta + CoA  (endoplasmic reticulum)
   Genes: SOAT1 or SOAT2

67. Steryl-ester acylhydrolase (MAR03690), EC 3.1.1.13
   cholesterol-ester-penta + H2O => cholesterol + H+ + pentadecylic acid  (endoplasmic reticulum)
   Genes: LIPA or CEL

68. Acyl-CoA:cholesterol O-acyltransferase (MAR03632), EC 2.3.1.26
   cholesterol + palmitoyl-CoA => cholesterol-ester-palm + CoA  (endoplasmic reticulum)
   Genes: SOAT1 or SOAT2
   Evidence: PMID 2760547, 7822296, 9242919

69. Steryl-ester acylhydrolase (MAR03691), EC 3.1.1.13
   cholesterol-ester-palm + H2O => cholesterol + H+ + palmitate  (endoplasmic reticulum)
   Genes: LIPA or CEL
   Evidence: PMID 11230747, 8112342

70. Acyl-CoA:cholesterol O-acyltransferase (MAR03633), EC 2.3.1.26
   7-hexadecenoyl-CoA + cholesterol => cholesterol-ester-7-hexa + CoA  (endoplasmic reticulum)
   Genes: SOAT1 or SOAT2

71. Steryl-ester acylhydrolase (MAR03692), EC 3.1.1.13
   cholesterol-ester-7-hexa + H2O => 7-palmitoleic acid + cholesterol + H+  (endoplasmic reticulum)
   Genes: LIPA or CEL

72. Acyl-CoA:cholesterol O-acyltransferase (MAR03634), EC 2.3.1.26
   cholesterol + palmitoleoyl-CoA => cholesterol-ester-palmn + CoA  (endoplasmic reticulum)
   Genes: SOAT1 or SOAT2
   Evidence: PMID 2760547, 7822296, 9242919

73. Steryl-ester acylhydrolase (MAR03693), EC 3.1.1.13
   cholesterol-ester-palmn + H2O => cholesterol + H+ + palmitolate  (endoplasmic reticulum)
   Genes: LIPA or CEL
   Evidence: PMID 11230747, 8112342

74. Acyl-CoA:cholesterol O-acyltransferase (MAR03635), EC 2.3.1.26
   cholesterol + heptadecanoyl-CoA => cholesterol-ester-hepta + CoA  (endoplasmic reticulum)
   Genes: SOAT1 or SOAT2

75. Steryl-ester acylhydrolase (MAR03694), EC 3.1.1.13
   cholesterol-ester-hepta + H2O => cholesterol + H+ + margaric acid  (endoplasmic reticulum)
   Genes: LIPA or CEL

76. Acyl-CoA:cholesterol O-acyltransferase (MAR03636), EC 2.3.1.26
   (10Z)-heptadecenoyl-CoA + cholesterol => cholesterol-ester-10-hepta + CoA  (endoplasmic reticulum)
   Genes: SOAT1 or SOAT2

77. Steryl-ester acylhydrolase (MAR03695), EC 3.1.1.13
   cholesterol-ester-10-hepta + H2O => (10Z)-heptadecenoic acid + cholesterol + H+  (endoplasmic reticulum)
   Genes: LIPA or CEL

78. Acyl-CoA:cholesterol O-acyltransferase (MAR03637), EC 2.3.1.26
   9-heptadecenoyl-CoA + cholesterol => cholesterol-ester-9-heptade + CoA  (endoplasmic reticulum)
   Genes: SOAT1 or SOAT2

79. Steryl-ester acylhydrolase (MAR03696), EC 3.1.1.13
   cholesterol-ester-9-heptade + H2O => 9-heptadecylenic acid + cholesterol + H+  (endoplasmic reticulum)
   Genes: LIPA or CEL

80. Acyl-CoA:cholesterol O-acyltransferase (MAR03638), EC 2.3.1.26
   cholesterol + stearoyl-CoA => cholesterol-ester-stea + CoA  (endoplasmic reticulum)
   Genes: SOAT1 or SOAT2
   Evidence: PMID 2760547, 7822296, 9242919

81. Steryl-ester acylhydrolase (MAR03697), EC 3.1.1.13
   cholesterol-ester-stea + H2O => cholesterol + H+ + stearate  (endoplasmic reticulum)
   Genes: LIPA or CEL
   Evidence: PMID 11230747, 8112342

82. Acyl-CoA:cholesterol O-acyltransferase (MAR03639), EC 2.3.1.26
   (13Z)-octadecenoyl-CoA + cholesterol => cholesterol-ester-13-octade + CoA  (endoplasmic reticulum)
   Genes: SOAT1 or SOAT2

83. Steryl-ester acylhydrolase (MAR03698), EC 3.1.1.13
   cholesterol-ester-13-octade + H2O => (13Z)-octadecenoic acid + cholesterol + H+  (endoplasmic reticulum)
   Genes: LIPA or CEL

84. Acyl-CoA:cholesterol O-acyltransferase (MAR03640), EC 2.3.1.26
   cholesterol + cis-vaccenoyl-CoA => cholesterol-ester-cis-vac + CoA  (endoplasmic reticulum)
   Genes: SOAT1 or SOAT2

85. Steryl-ester acylhydrolase (MAR03699), EC 3.1.1.13
   cholesterol-ester-cis-vac + H2O => cholesterol + cis-vaccenic acid + H+  (endoplasmic reticulum)
   Genes: LIPA or CEL

86. Acyl-CoA:cholesterol O-acyltransferase (MAR03641), EC 2.3.1.26
   cholesterol + oleoyl-CoA => cholesterol-ester-ol + CoA  (endoplasmic reticulum)
   Genes: SOAT1 or SOAT2
   Evidence: PMID 2760547, 7822296, 9242919

87. Steryl-ester acylhydrolase (MAR03700), EC 3.1.1.13
   cholesterol-ester-ol + H2O => cholesterol + H+ + oleate  (endoplasmic reticulum)
   Genes: LIPA or CEL
   Evidence: PMID 11230747, 8112342

88. Acyl-CoA:cholesterol O-acyltransferase (MAR03642), EC 2.3.1.26
   (9E)-octadecenoyl-CoA + cholesterol => cholesterol-ester-9-octa + CoA  (endoplasmic reticulum)
   Genes: SOAT1 or SOAT2

89. Steryl-ester acylhydrolase (MAR03701), EC 3.1.1.13
   cholesterol-ester-9-octa + H2O => cholesterol + elaidate + H+  (endoplasmic reticulum)
   Genes: LIPA or CEL

90. Acyl-CoA:cholesterol O-acyltransferase (MAR03643), EC 2.3.1.26
   (7Z)-octadecenoyl-CoA + cholesterol => cholesterol-ester-7-octade + CoA  (endoplasmic reticulum)
   Genes: SOAT1 or SOAT2

91. Steryl-ester acylhydrolase (MAR03702), EC 3.1.1.13
   cholesterol-ester-7-octade + H2O => (7Z)-octadecenoic acid + cholesterol + H+  (endoplasmic reticulum)
   Genes: LIPA or CEL

92. Acyl-CoA:cholesterol O-acyltransferase (MAR03644), EC 2.3.1.26
   (6Z,9Z)-octadecadienoyl-CoA + cholesterol => cholesterol-ester-6,9-octa + CoA  (endoplasmic reticulum)
   Genes: SOAT1 or SOAT2

93. Steryl-ester acylhydrolase (MAR03703), EC 3.1.1.13
   cholesterol-ester-6,9-octa + H2O => (6Z,9Z)-octadecadienoic acid + cholesterol + H+  (endoplasmic reticulum)
   Genes: LIPA or CEL

94. Acyl-CoA:cholesterol O-acyltransferase (MAR03645), EC 2.3.1.26
   cholesterol + nonadecanoyl-CoA => cholesterol-ester-nanode + CoA  (endoplasmic reticulum)
   Genes: SOAT1 or SOAT2

95. Steryl-ester acylhydrolase (MAR03704), EC 3.1.1.13
   cholesterol-ester-nanode + H2O => cholesterol + H+ + nonadecylic acid  (endoplasmic reticulum)
   Genes: LIPA or CEL

96. Acyl-CoA:cholesterol O-acyltransferase (MAR03646), EC 2.3.1.26
   cholesterol + eicosanoyl-CoA => cholesterol-ester-eico + CoA  (endoplasmic reticulum)
   Genes: SOAT1 or SOAT2

97. Steryl-ester acylhydrolase (MAR03705), EC 3.1.1.13
   cholesterol-ester-eico + H2O => cholesterol + eicosanoate + H+  (endoplasmic reticulum)
   Genes: LIPA or CEL

98. Acyl-CoA:cholesterol O-acyltransferase (MAR03647), EC 2.3.1.26
   (13Z)-eicosenoyl-CoA + cholesterol => cholesterol-ester-13-eicose + CoA  (endoplasmic reticulum)
   Genes: SOAT1 or SOAT2

99. Steryl-ester acylhydrolase (MAR03706), EC 3.1.1.13
   cholesterol-ester-13-eicose + H2O => (13Z)-eicosenoic acid + cholesterol + H+  (endoplasmic reticulum)
   Genes: LIPA or CEL

100. Acyl-CoA:cholesterol O-acyltransferase (MAR03648), EC 2.3.1.26
   (11Z)-eicosenoyl-CoA + cholesterol => cholesterol-ester-11-eico + CoA  (endoplasmic reticulum)
   Genes: SOAT1 or SOAT2

101. Steryl-ester acylhydrolase (MAR03707), EC 3.1.1.13
   cholesterol-ester-11-eico + H2O => cholesterol + cis-gondoic acid + H+  (endoplasmic reticulum)
   Genes: LIPA or CEL

102. Acyl-CoA:cholesterol O-acyltransferase (MAR03649), EC 2.3.1.26
   9-eicosenoyl-CoA + cholesterol => cholesterol-ester-9-eicose + CoA  (endoplasmic reticulum)
   Genes: SOAT1 or SOAT2

103. Steryl-ester acylhydrolase (MAR03708), EC 3.1.1.13
   cholesterol-ester-9-eicose + H2O => 9-eicosenoic acid + cholesterol + H+  (endoplasmic reticulum)
   Genes: LIPA or CEL

104. Acyl-CoA:cholesterol O-acyltransferase (MAR03650), EC 2.3.1.26
   (8Z,11Z)-eicosadienoyl-CoA + cholesterol => cholesterol-ester-8,11-eico + CoA  (endoplasmic reticulum)
   Genes: SOAT1 or SOAT2

105. Steryl-ester acylhydrolase (MAR03709), EC 3.1.1.13
   cholesterol-ester-8,11-eico + H2O => 8,11-eicosadienoic acid + cholesterol + H+  (endoplasmic reticulum)
   Genes: LIPA or CEL

106. Acyl-CoA:cholesterol O-acyltransferase (MAR03651), EC 2.3.1.26
   (5Z,8Z,11Z)-eicosatrienoyl-CoA + cholesterol => cholesterol-ester-5,8,11-eico + CoA  (endoplasmic reticulum)
   Genes: SOAT1 or SOAT2

107. Steryl-ester acylhydrolase (MAR03710), EC 3.1.1.13
   cholesterol-ester-5,8,11-eico + H2O => cholesterol + H+ + mead acid  (endoplasmic reticulum)
   Genes: LIPA or CEL

108. Acyl-CoA:cholesterol O-acyltransferase (MAR03652), EC 2.3.1.26
   cholesterol + heneicosanoyl-CoA => cholesterol-ester-heneico + CoA  (endoplasmic reticulum)
   Genes: SOAT1 or SOAT2

109. Steryl-ester acylhydrolase (MAR03711), EC 3.1.1.13
   cholesterol-ester-heneico + H2O => cholesterol + H+ + heneicosanoic acid  (endoplasmic reticulum)
   Genes: LIPA or CEL

110. Acyl-CoA:cholesterol O-acyltransferase (MAR03653), EC 2.3.1.26
   cholesterol + docosanoyl-CoA => cholesterol-ester-docosa + CoA  (endoplasmic reticulum)
   Genes: SOAT1 or SOAT2

111. Steryl-ester acylhydrolase (MAR03712), EC 3.1.1.13
   cholesterol-ester-docosa + H2O => behenic acid + cholesterol + H+  (endoplasmic reticulum)
   Genes: LIPA or CEL

112. Acyl-CoA:cholesterol O-acyltransferase (MAR03654), EC 2.3.1.26
   (13Z)-docosenoyl-CoA + cholesterol => cholesterol-ester-13-docose + CoA  (endoplasmic reticulum)
   Genes: SOAT1 or SOAT2

113. Steryl-ester acylhydrolase (MAR03713), EC 3.1.1.13
   cholesterol-ester-13-docose + H2O => cholesterol + cis-erucic acid + H+  (endoplasmic reticulum)
   Genes: LIPA or CEL

114. Acyl-CoA:cholesterol O-acyltransferase (MAR03655), EC 2.3.1.26
   (11Z)-docosenoyl-CoA + cholesterol => cholesterol-ester-11-docose + CoA  (endoplasmic reticulum)
   Genes: SOAT1 or SOAT2

115. Steryl-ester acylhydrolase (MAR03714), EC 3.1.1.13
   cholesterol-ester-11-docose + H2O => cholesterol + cis-cetoleic acid + H+  (endoplasmic reticulum)
   Genes: LIPA or CEL

116. Acyl-CoA:cholesterol O-acyltransferase (MAR03656), EC 2.3.1.26
   cholesterol + tricosanoyl-CoA => cholesterol-ester-trico + CoA  (endoplasmic reticulum)
   Genes: SOAT1 or SOAT2

117. Steryl-ester acylhydrolase (MAR03715), EC 3.1.1.13
   cholesterol-ester-trico + H2O => cholesterol + H+ + tricosanoic acid  (endoplasmic reticulum)
   Genes: LIPA or CEL

118. Acyl-CoA:cholesterol O-acyltransferase (MAR03657), EC 2.3.1.26
   cholesterol + tetracosanoyl-CoA => cholesterol-ester-tetraco + CoA  (endoplasmic reticulum)
   Genes: SOAT1 or SOAT2

119. Steryl-ester acylhydrolase (MAR03716), EC 3.1.1.13
   cholesterol-ester-tetraco + H2O => cholesterol + H+ + lignocerate  (endoplasmic reticulum)
   Genes: LIPA or CEL

120. Acyl-CoA:cholesterol O-acyltransferase (MAR03658), EC 2.3.1.26
   (15Z)-tetracosenoyl-CoA + cholesterol => cholesterol-ester-15-tetra + CoA  (endoplasmic reticulum)
   Genes: SOAT1 or SOAT2

121. Steryl-ester acylhydrolase (MAR03717), EC 3.1.1.13
   cholesterol-ester-15-tetra + H2O => cholesterol + H+ + nervonic acid  (endoplasmic reticulum)
   Genes: LIPA or CEL

122. Acyl-CoA:cholesterol O-acyltransferase (MAR03659), EC 2.3.1.26
   cholesterol + hexacosanoyl-CoA => cholesterol-ester-hexacosa + CoA  (endoplasmic reticulum)
   Genes: SOAT1 or SOAT2

123. Steryl-ester acylhydrolase (MAR03718), EC 3.1.1.13
   cholesterol-ester-hexacosa + H2O => cerotic acid + cholesterol + H+  (endoplasmic reticulum)
   Genes: LIPA or CEL

124. Acyl-CoA:cholesterol O-acyltransferase (MAR03660), EC 2.3.1.26
   cholesterol + hexacosenoyl-CoA => cholesterol-ester-hexecose + CoA  (endoplasmic reticulum)
   Genes: SOAT1 or SOAT2

125. Steryl-ester acylhydrolase (MAR03719), EC 3.1.1.13
   cholesterol-ester-hexecose + H2O => cholesterol + H+ + ximenic acid  (endoplasmic reticulum)
   Genes: LIPA or CEL

126. Acyl-CoA:cholesterol O-acyltransferase (MAR03661), EC 2.3.1.26
   cholesterol + linolenoyl-CoA => cholesterol-ester-linolen + CoA  (endoplasmic reticulum)
   Genes: SOAT1 or SOAT2
   Evidence: PMID 2760547, 7822296, 9242919

127. Steryl-ester acylhydrolase (MAR03720), EC 3.1.1.13
   cholesterol-ester-linolen + H2O => cholesterol + H+ + linolenate  (endoplasmic reticulum)
   Genes: LIPA or CEL
   Evidence: PMID 11230747, 8112342

128. Acyl-CoA:cholesterol O-acyltransferase (MAR03662), EC 2.3.1.26
   (6Z,9Z,12Z,15Z)-octadecatetraenoyl-CoA + cholesterol => cholesterol-ester-6,9,12,15-octa + CoA  (endoplasmic reticulum)
   Genes: SOAT1 or SOAT2

129. Steryl-ester acylhydrolase (MAR03721), EC 3.1.1.13
   cholesterol-ester-6,9,12,15-octa + H2O => cholesterol + H+ + stearidonic acid  (endoplasmic reticulum)
   Genes: LIPA or CEL

130. Acyl-CoA:cholesterol O-acyltransferase (MAR03663), EC 2.3.1.26
   (8Z,11Z,14Z,17Z)-eicosatetraenoyl-CoA + cholesterol => cholesterol-ester-8,11,14,17-eico + CoA  (endoplasmic reticulum)
   Genes: SOAT1 or SOAT2

131. Steryl-ester acylhydrolase (MAR03722), EC 3.1.1.13
   cholesterol-ester-8,11,14,17-eico + H2O => cholesterol + H+ + omega-3-arachidonic acid  (endoplasmic reticulum)
   Genes: LIPA or CEL

132. Acyl-CoA:cholesterol O-acyltransferase (MAR03664), EC 2.3.1.26
   (5Z,8Z,11Z,14Z,17Z)-eicosapentaenoyl-CoA + cholesterol => cholesterol-ester-5,8,11,14,17-eico + CoA  (endoplasmic reticulum)
   Genes: SOAT1 or SOAT2

133. Steryl-ester acylhydrolase (MAR03723), EC 3.1.1.13
   cholesterol-ester-5,8,11,14,17-eico + H2O => cholesterol + EPA + H+  (endoplasmic reticulum)
   Genes: LIPA or CEL

134. Acyl-CoA:cholesterol O-acyltransferase (MAR03665), EC 2.3.1.26
   (7Z,10Z,13Z,16Z,19Z)-docosapentaenoyl-CoA + cholesterol => cholesterol-ester-7,10,13,16,19-docosa + CoA  (endoplasmic reticulum)
   Genes: SOAT1 or SOAT2

135. Steryl-ester acylhydrolase (MAR03724), EC 3.1.1.13
   cholesterol-ester-7,10,13,16,19-docosa + H2O => cholesterol + DPA + H+  (endoplasmic reticulum)
   Genes: LIPA or CEL

136. Acyl-CoA:cholesterol O-acyltransferase (MAR03666), EC 2.3.1.26
   (9Z,12Z,15Z,18Z,21Z)-tetracosapentaenoyl-CoA + cholesterol => cholesterol-ester-9,12,15,18,21-tetra + CoA  (endoplasmic reticulum)
   Genes: SOAT1 or SOAT2

137. Steryl-ester acylhydrolase (MAR03725), EC 3.1.1.13
   cholesterol-ester-9,12,15,18,21-tetra + H2O => (9Z,12Z,15Z,18Z,21Z)-TPA + cholesterol + H+  (endoplasmic reticulum)
   Genes: LIPA or CEL

138. Acyl-CoA:cholesterol O-acyltransferase (MAR03667), EC 2.3.1.26
   (6Z,9Z,12Z,15Z,18Z,21Z)-tetracosahexaenoyl-CoA + cholesterol => cholesterol-ester-6,9,12,15,18,21-tetra + CoA  (endoplasmic reticulum)
   Genes: SOAT1 or SOAT2

139. Steryl-ester acylhydrolase (MAR03726), EC 3.1.1.13
   cholesterol-ester-6,9,12,15,18,21-tetra + H2O => (6Z,9Z,12Z,15Z,18Z,21Z)-THA + cholesterol + H+  (endoplasmic reticulum)
   Genes: LIPA or CEL

140. Acyl-CoA:cholesterol O-acyltransferase (MAR03668), EC 2.3.1.26
   (4Z,7Z,10Z,13Z,16Z,19Z)-docosahexaenoyl-CoA + cholesterol => cholesterol-ester-4,7,10,13,16,19-doco + CoA  (endoplasmic reticulum)
   Genes: SOAT1 or SOAT2

141. Steryl-ester acylhydrolase (MAR03727), EC 3.1.1.13
   cholesterol-ester-4,7,10,13,16,19-doco + H2O => cholesterol + DHA + H+  (endoplasmic reticulum)
   Genes: LIPA or CEL

142. Acyl-CoA:cholesterol O-acyltransferase (MAR03669), EC 2.3.1.26
   (11Z,14Z,17Z)-eicosatrienoyl-CoA + cholesterol => cholesterol-ester-11,14,17-eico + CoA  (endoplasmic reticulum)
   Genes: SOAT1 or SOAT2

143. Steryl-ester acylhydrolase (MAR03728), EC 3.1.1.13
   cholesterol-ester-11,14,17-eico + H2O => (11Z,14Z,17Z)-eicosatrienoic acid + cholesterol + H+  (endoplasmic reticulum)
   Genes: LIPA or CEL

144. Acyl-CoA:cholesterol O-acyltransferase (MAR03670), EC 2.3.1.26
   13,16,19-docosatrienoyl-CoA + cholesterol => cholesterol-ester-13,16,19-doco + CoA  (endoplasmic reticulum)
   Genes: SOAT1 or SOAT2

145. Steryl-ester acylhydrolase (MAR03729), EC 3.1.1.13
   cholesterol-ester-13,16,19-doco + H2O => 13,16,19-docosatrienoic acid + cholesterol + H+  (endoplasmic reticulum)
   Genes: LIPA or CEL

146. Acyl-CoA:cholesterol O-acyltransferase (MAR03671), EC 2.3.1.26
   10,13,16,19-docosatetraenoyl-CoA + cholesterol => cholesterol-ester-10,13,16,19-docosa + CoA  (endoplasmic reticulum)
   Genes: SOAT1 or SOAT2

147. Acyl-CoA:cholesterol O-acyltransferase (MAR03672), EC 2.3.1.26
   12,15,18,21-tetracosatetraenoyl-CoA + cholesterol => cholesterol-ester-12,15,18,21-tetracosa + CoA  (endoplasmic reticulum)
   Genes: SOAT1 or SOAT2

148. Steryl-ester acylhydrolase (MAR03731), EC 3.1.1.13
   cholesterol-ester-12,15,18,21-tetracosa + H2O => 12,15,18,21-tetracosatetraenoic acid + cholesterol + H+  (endoplasmic reticulum)
   Genes: LIPA or CEL

149. Acyl-CoA:cholesterol O-acyltransferase (MAR03673), EC 2.3.1.26
   cholesterol + linoleoyl-CoA => cholesterol-ester-lin + CoA  (endoplasmic reticulum)
   Genes: SOAT1 or SOAT2
   Evidence: PMID 2760547, 7822296, 9242919

150. Steryl-ester acylhydrolase (MAR03732), EC 3.1.1.13
   cholesterol-ester-lin + H2O => cholesterol + H+ + linoleate  (endoplasmic reticulum)
   Genes: LIPA or CEL
   Evidence: PMID 11230747, 8112342

151. Acyl-CoA:cholesterol O-acyltransferase (MAR03674), EC 2.3.1.26
   cholesterol + gamma-linolenoyl-CoA => cholesterol-ester-gamma-lin + CoA  (endoplasmic reticulum)
   Genes: SOAT1 or SOAT2
   Evidence: PMID 2760547, 7822296, 9242919

152. Steryl-ester acylhydrolase (MAR03733), EC 3.1.1.13
   cholesterol-ester-gamma-lin + H2O => cholesterol + gamma-linolenate + H+  (endoplasmic reticulum)
   Genes: LIPA or CEL
   Evidence: PMID 11230747, 8112342

153. Acyl-CoA:cholesterol O-acyltransferase (MAR03675), EC 2.3.1.26
   cholesterol + dihomo-gamma-linolenoyl-CoA => cholesterol-ester-dihomo-gamma + CoA  (endoplasmic reticulum)
   Genes: SOAT1 or SOAT2

154. Steryl-ester acylhydrolase (MAR03734), EC 3.1.1.13
   cholesterol-ester-dihomo-gamma + H2O => cholesterol + dihomo-gamma-linolenate + H+  (endoplasmic reticulum)
   Genes: LIPA or CEL

155. Acyl-CoA:cholesterol O-acyltransferase (MAR03676), EC 2.3.1.26
   arachidonyl-CoA + cholesterol => cholesterol-ester-arach + CoA  (endoplasmic reticulum)
   Genes: SOAT1 or SOAT2
   Evidence: PMID 2760547, 7822296, 9242919

156. Steryl-ester acylhydrolase (MAR03735), EC 3.1.1.13
   cholesterol-ester-arach + H2O => arachidonate + cholesterol + H+  (endoplasmic reticulum)
   Genes: LIPA or CEL
   Evidence: PMID 11230747, 8112342

157. Acyl-CoA:cholesterol O-acyltransferase (MAR03677), EC 2.3.1.26
   (7Z,10Z,13Z,16Z)-docosatetraenoyl-CoA + cholesterol => cholesterol-ester-7,10,13,16-docosa + CoA  (endoplasmic reticulum)
   Genes: SOAT1 or SOAT2

158. Steryl-ester acylhydrolase (MAR03736), EC 3.1.1.13
   cholesterol-ester-7,10,13,16-docosa + H2O => adrenic acid + cholesterol + H+  (endoplasmic reticulum)
   Genes: LIPA or CEL

159. Acyl-CoA:cholesterol O-acyltransferase (MAR03678), EC 2.3.1.26
   (9Z,12Z,15Z,18Z)-tetracosatetraenoyl-CoA + cholesterol => cholesterol-ester-9,12,15,18-tetraco + CoA  (endoplasmic reticulum)
   Genes: SOAT1 or SOAT2

160. Steryl-ester acylhydrolase (MAR03737), EC 3.1.1.13
   cholesterol-ester-9,12,15,18-tetraco + H2O => (9Z,12Z,15Z,18Z)-TTA + cholesterol + H+  (endoplasmic reticulum)
   Genes: LIPA or CEL

161. Acyl-CoA:cholesterol O-acyltransferase (MAR03679), EC 2.3.1.26
   (6Z,9Z,12Z,15Z,18Z)-tetracosapentaenoyl-CoA + cholesterol => cholesterol-ester-6,9,12,15,18-tetraco + CoA  (endoplasmic reticulum)
   Genes: SOAT1 or SOAT2

162. Steryl-ester acylhydrolase (MAR03738), EC 3.1.1.13
   cholesterol-ester-6,9,12,15,18-tetraco + H2O => (6Z,9Z,12Z,15Z,18Z)-TPA + cholesterol + H+  (endoplasmic reticulum)
   Genes: LIPA or CEL

163. Acyl-CoA:cholesterol O-acyltransferase (MAR03680), EC 2.3.1.26
   (4Z,7Z,10Z,13Z,16Z)-docosapentaenoyl-CoA + cholesterol => cholesterol-ester-4,7,10,13,16-docosa + CoA  (endoplasmic reticulum)
   Genes: SOAT1 or SOAT2

164. Steryl-ester acylhydrolase (MAR03739), EC 3.1.1.13
   cholesterol-ester-4,7,10,13,16-docosa + H2O => (4Z,7Z,10Z,13Z,16Z)-DPA + cholesterol + H+  (endoplasmic reticulum)
   Genes: LIPA or CEL

165. Acyl-CoA:cholesterol O-acyltransferase (MAR03681), EC 2.3.1.26
   (11Z,14Z)-eicosadienoyl-CoA + cholesterol => cholesterol-ester-11,14-eicosa + CoA  (endoplasmic reticulum)
   Genes: SOAT1 or SOAT2

166. Steryl-ester acylhydrolase (MAR03740), EC 3.1.1.13
   cholesterol-ester-11,14-eicosa + H2O => (11Z,14Z)-eicosadienoic acid + cholesterol + H+  (endoplasmic reticulum)
   Genes: LIPA or CEL

167. Acyl-CoA:cholesterol O-acyltransferase (MAR03682), EC 2.3.1.26
   (13Z,16Z)-docosadienoyl-CoA + cholesterol => cholesterol-ester-13,16-docosa + CoA  (endoplasmic reticulum)
   Genes: SOAT1 or SOAT2

168. Steryl-ester acylhydrolase (MAR03741), EC 3.1.1.13
   cholesterol-ester-13,16-docosa + H2O => (13Z,16Z)-docosadienoic acid + cholesterol + H+  (endoplasmic reticulum)
   Genes: LIPA or CEL

169. Acyl-CoA:cholesterol O-acyltransferase (MAR03683), EC 2.3.1.26
   10,13,16-docosatrienoyl-CoA + cholesterol => cholesterol-ester-10,13,16-docosa + CoA  (endoplasmic reticulum)
   Genes: SOAT1 or SOAT2

170. Steryl-ester acylhydrolase (MAR03742), EC 3.1.1.13
   cholesterol-ester-10,13,16-docosa + H2O => 10,13,16-docosatriynoic acid + cholesterol + H+  (endoplasmic reticulum)
   Genes: LIPA or CEL

171. Steryl-ester acylhydrolase (MAR03539), EC 3.1.1.13
   cholesterol-ester-tridec + H2O => cholesterol + H+ + tridecylic acid  (lysosome)
   Genes: LIPA or CEL

172. Steryl-ester acylhydrolase (MAR03544), EC 3.1.1.13
   cholesterol-ester-penta + H2O => cholesterol + H+ + pentadecylic acid  (lysosome)
   Genes: LIPA or CEL

173. Steryl-ester acylhydrolase (MAR03545), EC 3.1.1.13
   cholesterol-ester-palm + H2O => cholesterol + H+ + palmitate  (lysosome)
   Genes: LIPA or CEL
   Evidence: PMID 11230747, 8112342

174. Steryl-ester acylhydrolase (MAR03547), EC 3.1.1.13
   cholesterol-ester-palmn + H2O => cholesterol + H+ + palmitolate  (lysosome)
   Genes: LIPA or CEL

175. Steryl-ester acylhydrolase (MAR03551), EC 3.1.1.13
   cholesterol-ester-stea + H2O => cholesterol + H+ + stearate  (lysosome)
   Genes: LIPA or CEL
   Evidence: PMID 11230747, 8112342

176. Steryl-ester acylhydrolase (MAR03552), EC 3.1.1.13
   cholesterol-ester-ol + H2O => cholesterol + H+ + oleate  (lysosome)
   Genes: LIPA or CEL
   Evidence: PMID 11230747, 8112342

177. Steryl-ester acylhydrolase (MAR03558), EC 3.1.1.13
   cholesterol-ester-nanode + H2O => cholesterol + H+ + nonadecylic acid  (lysosome)
   Genes: LIPA or CEL

178. Steryl-ester acylhydrolase (MAR03569), EC 3.1.1.13
   cholesterol-ester-trico + H2O => cholesterol + H+ + tricosanoic acid  (lysosome)
   Genes: LIPA or CEL

179. Steryl-ester acylhydrolase (MAR03570), EC 3.1.1.13
   cholesterol-ester-tetraco + H2O => cholesterol + H+ + lignocerate  (lysosome)
   Genes: LIPA or CEL